SRR9275068.asm1 (Gibbons-Lab/2021_microbiome_course_data): Cofactor and Prosthetic Group Metabolism
Organism: an organism or community that the file does not name
17 reactions and 15 genes.
The model file names no subsystems; reactions are grouped by the subsystem or pathway that their identifiers have in BiGG, VMH, KEGG or MetaCyc, so a group may be only a fragment of its pathway.

1. Aminopyrimidine aminohydrolase (AMPAH)
   H2O + Thiamin -> 4-Amino-5-hydroxymethyl-2-methylpyrimidine + 4-Methyl-5-(2-hydroxyethyl)-thiazole + H+  (cytosol)

2. Hydroxymethylpyrimidine kinase (ATP) (HMPK1_1)
   4-Amino-5-hydroxymethyl-2-methylpyrimidine + ATP -> 4-Amino-2-methyl-5-phosphomethylpyrimidine + ADP + H+  (cytosol)
   Genes: k141_56_78

3. 4-(cytidine 5'-diphospho)-2-C-methyl-D-erythritol kinase (CDPMEK_1)
   4-(cytidine 5'-diphospho)-2-C-methyl-D-erythritol + ATP -> 2-phospho-4-(cytidine 5'-diphospho)-2-C-methyl-D-erythritol + ADP + H+  (cytosol)
   Genes: k141_13_23

4. Dephospho-CoA kinase (DPCOAK_1)
   ATP + Dephospho-CoA -> ADP + CoA + H+  (cytosol)
   Genes: k141_39_34

5. ATP:GTP 3'-diphosphotransferase (GTPDPK_1), EC 2.7.6.5
   ATP + GTP -> AMP + Guanosine 3'-diphosphate 5'-triphosphate + H+  (cytosol)
   Genes: k141_58_2 or k141_58_36

6. Lipoate-ATP adenylate transferase (LIPATPT_2)
   ATP + H+ + Lipoate -> Lipoyl-AMP + Diphosphate  (cytosol)
   Genes: k141_33_49

7. NAD kinase (NADK_1)
   ATP + NAD+ -> ADP + NADP+ + H+  (cytosol)
   Genes: k141_39_84

8. Pyridoxal kinase (PYDXK_1)
   ATP + Pyridoxal -> ADP + Pyridoxal 5'-phosphate + H+  (cytosol)
   Genes: k141_56_78

9. Riboflavin kinase (RBFK_1)
   ATP + Riboflavin C17H20N4O6 -> ADP + FMN C17H19N4O9P + H+  (cytosol)
   Genes: k141_37_20

10. FMN adenylyltransferase (FMNAT_1)
   ATP + FMN C17H19N4O9P + H+ -> FAD + Diphosphate  (cytosol)
   Genes: k141_37_20

11. Staphyloferrin A Mediated Iron Acquisition (SMIA1)
   Fe2+ + Staphyloferrin A <-> Iron bound extracellular staphyloferrin A  (extracellular space)
   Genes: k141_39_39

12. Staphyloferrin B Mediated Iron Acquisition (SMIB1)
   Fe2+ + Staphyloferrin B <-> Iron bound extracellular staphyloferrin B  (extracellular space)
   Genes: k141_39_39

13. Hydrogen peroxide reductase (thioredoxin) (THIORDXi), EC 1.11.1.15, 1.11.1.16
   Hydrogen peroxide + Reduced thioredoxin -> 2 H2O + Oxidized thioredoxin  (cytosol)
   Genes: k141_13_61 or k141_32_24 or k141_33_57 or (k141_13_61 and k141_33_57)

14. Thiazole phosphate synthesis (THZPSN_1)
   ATP + L-Cysteine + 1-deoxy-D-xylulose 5-phosphate + L-Tyrosine -> 4-Hydroxy-benzyl alcohol + 4-Methyl-5-(2-phosphoethyl)-thiazole + L-Alanine + AMP + CO2 + H2O + Diphosphate + H+  (cytosol)
   Genes: k141_58_64

15. Glycine-cleavage complex (GCCa_1)
   GcvH N6-(lipoyl)lysine + Glycine + H+ -> CO2 + S-Aminomethyldihydrolipoylprotein (gcvH)  (cytosol)
   Genes: k141_33_53

16. Glycine cleavage complex (GCCb_1)
   S-Aminomethyldihydrolipoylprotein (gcvH) + 5,6,7,8-Tetrahydrofolate -> Dihydrolipolprotein (gcvH) + 5,10-Methylenetetrahydrofolate + Ammonium  (cytosol)
   Genes: k141_33_53

17. Glycine-cleavage complex (GCCc_1)
   Dihydrolipolprotein (gcvH) + NAD+ <-> GcvH N6-(lipoyl)lysine + H+ + NADH  (cytosol)
   Genes: k141_33_53 and k141_39_116